Lysine degradation in Corynebacterium kroppenstedtii (strain DSM 44385 / CCUG 35717)
Subsystem of Path2Models BMID000000140609, a genome-scale metabolic model of Corynebacterium kroppenstedtii (strain DSM 44385 / CCUG 35717). It holds 6 reactions and 12 genes.
The model assigns no subsystems; reactions are grouped by the KEGG pathway of their KEGG reaction, so a group may be only a fragment of its pathway. Arrows are two-way because the pipeline did not curate directions.

1. (S)-3-Hydroxybutanoyl-CoA:NAD+ oxidoreductase (MNXR2899_i), EC 1.1.1.157, 1.1.1.211, 1.1.1.35
   H(+) + NADH(2-) + acetoacetyl-CoA(4-) ⇌ (S)-3-hydroxybutanoyl-CoA(4-) + NAD(+)  (intracellular)
   Genes: CKROP_RS01255 [ckrop_0257] or CKROP_RS06625 [ckrop_1338] or CKROP_RS09730 [ckrop_1979]
   KEGG R01975

2. (S)-3-Hydroxybutanoyl-CoA hydro-lyase (MNXR1863_i), EC 4.2.1.-, 4.2.1.116, 4.2.1.17, 4.2.1.55
   H2O + crotonoyl-CoA(4-) ⇌ (S)-3-hydroxybutanoyl-CoA(4-)  (intracellular)
   Genes: CKROP_RS01255 [ckrop_0257] or CKROP_RS02215 [ckrop_0451] or MetaCyc_GI7D_258_MONOMER
   KEGG R03026

3. Butanoyl-CoA:(acceptor) 2,3-oxidoreductase (MNXR410_i), EC 1.3.1.44, 1.3.8.1, 1.3.99.2
   H(+) + NADH(2-) + crotonoyl-CoA(4-) ⇌ butanoyl-CoA + NAD(+)  (intracellular)
   Genes: CKROP_RS02825 [ckrop_0571] or CKROP_RS08115 [ckrop_1641]
   KEGG R01171

4. Acetyl-CoA:acetyl-CoA C-acetyltransferase (MNXR341_i), EC 2.3.1.16, 2.3.1.9
   CoA + acetoacetyl-CoA(4-) ⇌ 2 acetyl-CoA(4-)  (intracellular)
   Genes: CKROP_RS01260 [ckrop_0258] or CKROP_RS02345 [ckrop_0476] or CKROP_RS04020 [ckrop_0820]
   KEGG R00238

5. Glutaryl-CoA:dihydrolipoamide S-succinyltransferase (MNXR15077_i), EC 2.3.1.61
   dihydrolipoylprotein + glutaryl-CoA(5-) ⇌ CoA + [Dihydrolipoyllysine-residue succinyltransferase] S-glutaryldihydrolipoyllysine  (intracellular)
   Genes: sucB [ckrop_0700]
   KEGG R02571

6. L-lysine,NADPH:oxygen oxidoreductase (6-hydroxylating) (MNXR6565_i), EC 1.14.13.59
   H2O + N(6)-hydroxy-L-lysine zwitterion + NADP(+) ⇌ dioxygen + NADPH + L-lysinium(1+)  (intracellular)
   Genes: MetaCyc_GI7D_1798_MONOMER
   KEGG R00448

Genes: CKROP_RS01255, CKROP_RS06625, CKROP_RS09730, CKROP_RS02215, MetaCyc_GI7D_258_MONOMER, CKROP_RS01260, CKROP_RS02345, CKROP_RS04020, sucB, CKROP_RS02825, CKROP_RS08115, MetaCyc_GI7D_1798_MONOMER